Flavobacterium_sp__S21_bc17__testmultiplegenomes_RAST_fbamodel_SEED_model (TheMEMOLab/SalmonMicrobialGenomeAtlas_SMGA): Glyoxylate and dicarboxylate metabolism
Organism: Flavobacterium sp.
7 reactions and 8 genes.
The model file names no subsystems; reactions are grouped by the subsystem or pathway that their identifiers have in BiGG, VMH, KEGG or MetaCyc, so a group may be only a fragment of its pathway.

1. isocitrate glyoxylate lyase succinate forming, EC 4.1.3.1
   Isocitrate -> Succinate + Glyoxalate  (cytosol_0)
   Genes: Flavobacterium_sp._S21_bc17__testmultiplegenomes.RAST.CDS.1113

2. 4 hydroxy 2 oxoglutarate glyoxylate lyase pyruvate forming, EC 4.1.3.16, 4.1.3.42
   4-Hydroxy-2-oxoglutarate <-> Pyruvate + Glyoxalate  (cytosol_0)
   Genes: Flavobacterium_sp._S21_bc17__testmultiplegenomes.RAST.CDS.2182 and Flavobacterium_sp._S21_bc17__testmultiplegenomes.RAST.CDS.2182

3. hydrogen-peroxide:hydrogen-peroxide oxidoreductase, EC 1.11.1.21, 1.11.1.6
   2 H2O + O2 -> 2 H2O2  (cytosol_0)
   Genes: Flavobacterium_sp._S21_bc17__testmultiplegenomes.RAST.CDS.956 or Flavobacterium_sp._S21_bc17__testmultiplegenomes.RAST.CDS.2893

4. 10-Formyltetrahydrofolate amidohydrolase, EC 3.5.1.10
   H2O + 10-Formyltetrahydrofolate -> Formate + H+ + Tetrahydrofolate  (cytosol_0)
   Genes: Flavobacterium_sp._S21_bc17__testmultiplegenomes.RAST.CDS.839

5. Formate:NAD+ oxidoreductase, EC 1.17.1.9, 1.2.1.2
   NAD + Formate -> NADH + CO2  (cytosol_0)
   Genes: Flavobacterium_sp._S21_bc17__testmultiplegenomes.RAST.CDS.2854

6. L-Glutamate:ferredoxin oxidoreductase (transaminating), EC 1.4.7.1
   2 L-Glutamate + 2 Oxidizedferredoxin <-> 2-Oxoglutarate + L-Glutamine + 2 H+ + 2 Reducedferredoxin  (cytosol_0)
   Genes: Flavobacterium_sp._S21_bc17__testmultiplegenomes.RAST.CDS.2734

7. 2-Phosphoglycolate phosphohydrolase, EC 3.1.3.18
   H2O + 2-Phosphoglycolate -> Phosphate + Glycolate  (cytosol_0)
   Genes: Flavobacterium_sp._S21_bc17__testmultiplegenomes.RAST.CDS.1052

Genes: Flavobacterium_sp._S21_bc17__testmultiplegenomes.RAST.CDS.1113, Flavobacterium_sp._S21_bc17__testmultiplegenomes.RAST.CDS.956, Flavobacterium_sp._S21_bc17__testmultiplegenomes.RAST.CDS.2893, Flavobacterium_sp._S21_bc17__testmultiplegenomes.RAST.CDS.2854, Flavobacterium_sp._S21_bc17__testmultiplegenomes.RAST.CDS.2182, Flavobacterium_sp._S21_bc17__testmultiplegenomes.RAST.CDS.839, Flavobacterium_sp._S21_bc17__testmultiplegenomes.RAST.CDS.2734, Flavobacterium_sp._S21_bc17__testmultiplegenomes.RAST.CDS.1052